Drug metabolism - other enzymes in Gardnerella vaginalis
Subsystem of 2702.103 (emmamglass/Gardnerella_Pangenome), a genome-scale metabolic model of Gardnerella vaginalis. It holds 7 reactions and 6 genes.
The model file names no subsystems; reactions are grouped by the subsystem or pathway that their identifiers have in BiGG, VMH, KEGG or MetaCyc, so a group may be only a fragment of its pathway.
The model names genes by KEGG entries, such as gva:HMPREF0424_0498. These are probably homologs, not this organism's own genes.

reaction | equation | compartment | EC | gene rule | PMID
5'-deoxy-5-fluorocytidine aminohydrolase | 5'-Deoxy-5-fluorocytidine + H2O + H+ <-> Doxifluridine + NH3 | cytosol | 3.5.4.5 | gva:HMPREF0424_0498 | -
6-Methylthiopurine 5'-Monophosphate Ribonucleotide:Diphosphate Phospho-D-Ribosyltransferase | 6-Methylmercaptopurine + PRPP <-> 6-Methylthioinosine-5'-monophosphate + PPi + H+ | cytosol | 2.4.2.8 | gvg:HMPREF0421_20441 | -
6-Thioinosine 5'-Monophosphate:Diphosphate Phospho-D-Ribosyltransferase | Mercaptopurine + PRPP <-> 6-Thioinosine 5'-monophosphate + PPi + H+ | cytosol | 2.4.2.8 | gvg:HMPREF0421_20441 | -
6-thioinosine 5'-monophosphate:NAD+ oxidoreductase | 6-Thioinosine 5'-monophosphate + H2O + NAD <-> 6-Thioxanthine 5'-monophosphate + NADH + H+ | cytosol | 1.1.1.205 | gvg:HMPREF0421_20803 or gvg:HMPREF0421_20943 | -
6-Thioxanthine 5'-Monophosphate:L-Glutamine Amido-Ligase (Amp-Forming) | H2O + ATP + L-Glutamine + 6-Thioxanthine 5'-monophosphate <-> 6-Thioguanosine monophosphate + PPi + AMP + L-Glutamate + 3 H+ | cytosol | 6.3.5.2 | gvg:HMPREF0421_20578 | -
6-Thioguanosine Monophosphate:Diphosphate Phospho-D-Ribosyltransferase | Thioguanine + PRPP <-> PPi + H+ + 6-Thioguanosine monophosphate | cytosol | 2.4.2.8 | gvg:HMPREF0421_20441 | -
5-fluorouridine:phosphate alpha-D-ribosyltransferase | 5-FU + Ribose 1-phosphate -> 5-Fluorouridine + Phosphate | cytosol | 2.4.2.3 | psyt:DSAG12_03462 | -